Tetrahydrobiopterin metabolism in Shigella flexneri 1485 80
Subsystem of AGORA2 Shigella flexneri 1485 80, a genome-scale metabolic model of Shigella flexneri 1485 80, version 2.01. It holds 3 reactions and 2 genes.

- 6,7-dihydrobiopterin + proton + Nicotinamide adenine dinucleotide - reduced → Nicotinamide adenine dinucleotide + 5,6,7,8-tetrahydrobiopterin in the cytosol. 6, 7-Dihydropteridine Reductase (EC 1.5.1.34), encoded by SF148580_RS04075.
- GTP + Water → 7,8-dihydroneopterin 3-triphosphate(4-) + Formate + proton in the cytosol. GTP Cyclohydrolase I (EC 3.5.4.16), encoded by 766155.3.2614_1.peg.
- 6,7-dihydrobiopterin + proton + Nicotinamide adenine dinucleotide phosphate - reduced → Nicotinamide adenine dinucleotide phosphate + 5,6,7,8-tetrahydrobiopterin in the cytosol. NADPH:6, 7-Dihydropteridine Oxidoreductase Ec:1.5.1.34, encoded by SF148580_RS04075.